Path2Models BMID000000140488: Lysine degradation
Organism: Rickettsia typhi str. TH1527
5 reactions and 4 genes.
The model assigns no subsystems; reactions are grouped by the KEGG pathway of their KEGG reaction, so a group may be only a fragment of its pathway. Arrows are two-way because the pipeline did not curate directions.

- H(+) + NADH(2-) + acetoacetyl-CoA(4-) <=> (S)-3-hydroxybutanoyl-CoA(4-) + NAD(+) in the intracellular. (S)-3-Hydroxybutanoyl-CoA:NAD+ oxidoreductase (EC 1.1.1.157, 1.1.1.211, 1.1.1.35), encoded by RTTH1527_02640.
- H2O + crotonoyl-CoA(4-) <=> (S)-3-hydroxybutanoyl-CoA(4-) in the intracellular. (S)-3-Hydroxybutanoyl-CoA hydro-lyase (EC 4.2.1.-, 4.2.1.116, 4.2.1.17, 4.2.1.55), encoded by RTTH1527_02640.
- CoA + acetoacetyl-CoA(4-) <=> 2 acetyl-CoA(4-) in the intracellular. Acetyl-CoA:acetyl-CoA C-acetyltransferase (EC 2.3.1.16, 2.3.1.9), encoded by RTTH1527_03470.
- 2 H(+) + 2-oxoadipate(2-) + Enzyme N6-(lipoyl)lysine <=> CO(2) + [Dihydrolipoyllysine-residue succinyltransferase] S-glutaryldihydrolipoyllysine in the intracellular. 2-Oxoadipate:lipoamde 2-oxidoreductase(decarboxylating and acceptor-succinylating) (EC 1.2.4.2), encoded by RTTH1527_00830.
- dihydrolipoylprotein + glutaryl-CoA(5-) <=> CoA + [Dihydrolipoyllysine-residue succinyltransferase] S-glutaryldihydrolipoyllysine in the intracellular. Glutaryl-CoA:dihydrolipoamide S-succinyltransferase (EC 2.3.1.61), encoded by RTTH1527_00825.